One subsystem of Path2Models BMID000000140362, a genome-scale metabolic model of Rhodococcus sp. (strain RHA1): 28 reactions and 62 genes.
The model assigns no subsystems; reactions are grouped by the KEGG pathway of their KEGG reaction, so a group may be only a fragment of its pathway. Arrows are two-way because the pipeline did not curate directions.

1. Protocatechuate:oxygen 3,4-oxidoreductase (decyclizing), EC 1.13.11.3
   2 H(+) + 3-carboxy-cis,cis-muconate(3-) <-> 3,4-dihydroxybenzoate + dioxygen  (intracellular)
   Genes: RHA1_ro01335 or RHA1_ro01336 or MetaCyc_GJJ1_1334_MONOMER or MetaCyc_GJJ1_1335_MONOMER

2. 3,4-Dihydroxyphthalate carboxy-lyase (3,4-dihydroxybenzoate-forming), EC 4.1.1.69
   H(+) + 3,4-dihydroxyphthalate(2-) <-> CO(2) + 3,4-dihydroxybenzoate  (intracellular)
   Genes: MetaCyc_GJJ1_7440_MONOMER or MetaCyc_GJJ1_8643_MONOMER

3. salicylate,NADH:oxygen oxidoreductase (1-hydroxylating, decarboxylating), EC 1.14.13.1
   2 H(+) + NADH(2-) + salicylate + dioxygen <-> CO(2) + catechol + H2O + NAD(+)  (intracellular)
   Genes: RHA1_ro01869 or RHA1_ro03981 or MetaCyc_GJJ1_1867_MONOMER

4. 1-hydroxy-2-naphthoate,NADH:oxygen oxidoreductase (2-hydroxylating, decarboxylating), EC 1.14.13.1, 1.14.13.135
   2 H(+) + NADH(2-) + 1-hydroxy-2-naphthoate + dioxygen <-> CO(2) + H2O + NAD(+) + naphthalene-1,2-diol  (intracellular)
   Genes: RHA1_ro01869 or RHA1_ro03981

5. phenanthrene 9,10-monooxygenase, EC 1.14.13.-
   H2O + 9,10-epoxy-9,10-dihydrophenanthrene + NAD(+) <-> H(+) + NADH(2-) + phenanthrene + dioxygen  (intracellular)
   Genes: RHA1_ro02109 or RHA1_ro02423 or RHA1_ro02615 or RHA1_ro02919 or RHA1_ro04901 or RHA1_ro05323 or RHA1_ro05522

6. R05655, EC 1.14.13.-
   H2O + 1-phenanthrol + NAD(+) <-> H(+) + NADH(2-) + phenanthrene + dioxygen  (intracellular)
   Genes: RHA1_ro02109 or RHA1_ro02423 or RHA1_ro02615 or RHA1_ro02919 or RHA1_ro04901 or RHA1_ro05323 or RHA1_ro05522

7. phenanthrene 1,2-monooxygenase, EC 1.14.13.-
   H2O + 1,2-epoxy-1,2-dihydrophenanthrene + NAD(+) <-> H(+) + NADH(2-) + phenanthrene + dioxygen  (intracellular)
   Genes: RHA1_ro02109 or RHA1_ro02423 or RHA1_ro02615 or RHA1_ro02919 or RHA1_ro04901 or RHA1_ro05323 or RHA1_ro05522

8. R09165, EC 1.14.12.-
   H(+) + NADH(2-) + Phenanthrene-4-carboxylate + dioxygen <-> cis-3,4-Phenanthrenedihydrodiol-4-carboxylate + NAD(+)  (intracellular)
   Genes: RHA1_ro08166 or RHA1_ro08167 or RHA1_ro08639 or RHA1_ro10208 or RHA1_ro10209

9. R09160, EC 1.14.12.-
   H(+) + NADH(2-) + benzo[a]pyrene + dioxygen <-> Benzo[a]pyrene-7,8-diol + NAD(+)  (intracellular)
   Genes: RHA1_ro08166 or RHA1_ro08167 or RHA1_ro08639 or RHA1_ro10208 or RHA1_ro10209

10. R09204, EC 1.14.12.-
   H(+) + NADH(2-) + benzo[a]pyrene + dioxygen <-> Benzo[a]pyrene-cis-4,5-dihydrodiol + NAD(+)  (intracellular)
   Genes: RHA1_ro08166 or RHA1_ro08167 or RHA1_ro08639 or RHA1_ro10208 or RHA1_ro10209

11. R09209, EC 1.14.12.-
   H(+) + NADH(2-) + benzo[a]pyrene + dioxygen <-> Benzo[a]pyrene-cis-11,12-dihydrodiol + NAD(+)  (intracellular)
   Genes: RHA1_ro08166 or RHA1_ro08167 or RHA1_ro08639 or RHA1_ro10208 or RHA1_ro10209

12. Phthalate,NADH:oxygen oxidoreductase (4,5-hydroxylating), EC 1.14.12.7
   H(+) + NADH(2-) + phthalate(2-) + dioxygen <-> cis-4,5-dihydroxycyclohexa-2,6-diene-1,2-dicarboxylate(2-) + NAD(+)  (intracellular)
   Genes: RHA1_ro00369 or RHA1_ro00470 or RHA1_ro02824 or RHA1_ro03672 or RHA1_ro03984 or RHA1_ro04256 or MetaCyc_GJJ1_474_MONOMER or MetaCyc_GJJ1_733_MONOMER or MetaCyc_GJJ1_2947_MONOMER or MetaCyc_GJJ1_369_MONOMER or MetaCyc_GJJ1_470_MONOMER or MetaCyc_GJJ1_2822_MONOMER or MetaCyc_GJJ1_3669_MONOMER or MetaCyc_GJJ1_3981_MONOMER or MetaCyc_GJJ1_4253_MONOMER

13. R05435, EC 1.14.12.-
   2 NADH(2-) + 9H-fluoren-9-one + dioxygen <-> 3,4-dihydroxy-3,4-dihydro-9-fluorenone + 2 NAD(+)  (intracellular)
   Genes: RHA1_ro08166 or RHA1_ro08167 or RHA1_ro08639 or RHA1_ro10208 or RHA1_ro10209

14. R05436, EC 1.14.12.-
   9H-fluoren-9-one + dioxygen + 2 NADPH <-> 2 NADP(+) + 3,4-dihydroxy-3,4-dihydro-9-fluorenone  (intracellular)
   Genes: RHA1_ro08166 or RHA1_ro08167 or RHA1_ro08639 or RHA1_ro10208 or RHA1_ro10209

15. R05432, EC 1.14.12.-
   2 H(+) + 2 indan-1-one + dioxygen + 2 NADPH <-> 2 3,4-dihydrocoumarin + 2 NADP(+)  (intracellular)
   Genes: RHA1_ro08166 or RHA1_ro08167 or RHA1_ro08639 or RHA1_ro10208 or RHA1_ro10209

16. R05430, EC 1.14.12.-
   2 H(+) + 2 NADH(2-) + 2 indan-1-one + dioxygen <-> 2 3,4-dihydrocoumarin + 2 NAD(+)  (intracellular)
   Genes: RHA1_ro08166 or RHA1_ro08167 or RHA1_ro08639 or RHA1_ro10208 or RHA1_ro10209

17. R05431, EC 1.14.12.-
   2 H(+) + 2 NADH(2-) + 2 indan-1-one + dioxygen <-> 2 3-hydroxy-1-indanone + 2 NAD(+)  (intracellular)
   Genes: RHA1_ro08166 or RHA1_ro08167 or RHA1_ro08639 or RHA1_ro10208 or RHA1_ro10209

18. R05433, EC 1.14.12.-
   2 H(+) + 2 indan-1-one + dioxygen + 2 NADPH <-> 2 NADP(+) + 2 3-hydroxy-1-indanone  (intracellular)
   Genes: RHA1_ro08166 or RHA1_ro08167 or RHA1_ro08639 or RHA1_ro10208 or RHA1_ro10209

19. R05438, EC 1.14.12.-
   2 H(+) + dioxygen + 2 indan-2-one + 2 NADPH <-> 2 3-isochromanone + 2 NADP(+)  (intracellular)
   Genes: RHA1_ro08166 or RHA1_ro08167 or RHA1_ro08639 or RHA1_ro10208 or RHA1_ro10209

20. R05437, EC 1.14.12.-
   2 H(+) + 2 NADH(2-) + dioxygen + 2 indan-2-one <-> 2 3-isochromanone + 2 NAD(+)  (intracellular)
   Genes: RHA1_ro08166 or RHA1_ro08167 or RHA1_ro08639 or RHA1_ro10208 or RHA1_ro10209

21. R09227, EC 1.14.12.-
   H(+) + NADH(2-) + phthalate(2-) + dioxygen <-> phthalate 3,4-cis-dihydrodiol + NAD(+)  (intracellular)
   Genes: RHA1_ro08166 or RHA1_ro08167 or RHA1_ro08639 or RHA1_ro10208 or RHA1_ro10209 or MetaCyc_GJJ1_8637_MONOMER or MetaCyc_GJJ1_7446_MONOMER

22. R09228, EC 1.3.1.-
   H(+) + NADH(2-) + 3,4-dihydroxyphthalate(2-) <-> phthalate 3,4-cis-dihydrodiol + NAD(+)  (intracellular)

23. benzene-1,4-dicarboxylate, NADH:oxygen oxidoreductase (1,2-hydroxylating), EC 1.14.12.15
   H(+) + NADH(2-) + terephthalate(2-) + dioxygen <-> (3S,4R)-3,4-dihydroxycyclohexa-1,5-diene-1,4-dicarboxylate + NAD(+)  (intracellular)
   Genes: MetaCyc_GJJ1_8627_MONOMER or MetaCyc_GJJ1_8628_MONOMER

24. R07687, EC 1.14.-.-
   2 H(+) + dioxygen + acene + 2 e(-) <-> Anthracene-9,10-dihydrodiol  (intracellular)
   Genes: RHA1_ro00377 or RHA1_ro00393 or RHA1_ro02490 or RHA1_ro02604 or RHA1_ro02651 or RHA1_ro02948 or RHA1_ro03826 or RHA1_ro03876 or RHA1_ro04669 or RHA1_ro05210 or RHA1_ro05719 or RHA1_ro08068 or RHA1_ro08984 or RHA1_ro11046 or RHA1_ro11069 or RHA1_ro11277 or RHA1_ro11320

25. R05657, EC 2.1.1.-
   1-phenanthrol + CH3-R <-> L-argininium(1+) + 1-methoxyphenanthrene  (intracellular)
   Genes: RHA1_ro00739 or RHA1_ro04439 or RHA1_ro04981 or RHA1_ro06837

26. R09180, EC 2.1.1.-
   CH3-R + 1-Hydroxy-6-methoxypyrene <-> 1,6-Dimethoxypyrene + L-argininium(1+)  (intracellular)
   Genes: RHA1_ro00739 or RHA1_ro04439 or RHA1_ro04981 or RHA1_ro06837

27. R09177, EC 2.1.1.-
   H(+) + S-adenosyl-L-homocysteine + 1-Methoxypyrene <-> S-adenosyl-L-methionine + 1-Hydroxypyrene  (intracellular)
   Genes: RHA1_ro00739 or RHA1_ro04439 or RHA1_ro04981 or RHA1_ro06837

28. R07804, EC 1.3.1.-
   2 H(+) + 3,4-dihydroxyfluorene <-> (+)-(3S,4R)-3,4-dihydroxy-3,4-dihydrofluorene  (intracellular)
   Genes: RHA1_ro05903

Genes: RHA1_ro01335, RHA1_ro01336, MetaCyc_GJJ1_1334_MONOMER, MetaCyc_GJJ1_1335_MONOMER, RHA1_ro01869, RHA1_ro03981, MetaCyc_GJJ1_1867_MONOMER, RHA1_ro02109, RHA1_ro02423, RHA1_ro02615, RHA1_ro02919, RHA1_ro04901, RHA1_ro05323, RHA1_ro05522, RHA1_ro00739, RHA1_ro04439, RHA1_ro04981, RHA1_ro06837, RHA1_ro00377, RHA1_ro00393, RHA1_ro02490, RHA1_ro02604, RHA1_ro02651, RHA1_ro02948, RHA1_ro03826, RHA1_ro03876, RHA1_ro04669, RHA1_ro05210, RHA1_ro05719, RHA1_ro08068, RHA1_ro08984, RHA1_ro11046, RHA1_ro11069, RHA1_ro11277, RHA1_ro11320, RHA1_ro08166, RHA1_ro08167, RHA1_ro08639, RHA1_ro10208, RHA1_ro10209, RHA1_ro00369, RHA1_ro00470, RHA1_ro02824, RHA1_ro03672, RHA1_ro03984, RHA1_ro04256, MetaCyc_GJJ1_474_MONOMER, MetaCyc_GJJ1_733_MONOMER, MetaCyc_GJJ1_2947_MONOMER, MetaCyc_GJJ1_369_MONOMER, MetaCyc_GJJ1_470_MONOMER, MetaCyc_GJJ1_2822_MONOMER, MetaCyc_GJJ1_3669_MONOMER, MetaCyc_GJJ1_3981_MONOMER, MetaCyc_GJJ1_4253_MONOMER, RHA1_ro05903, MetaCyc_GJJ1_8637_MONOMER, MetaCyc_GJJ1_7446_MONOMER, MetaCyc_GJJ1_7440_MONOMER, MetaCyc_GJJ1_8643_MONOMER, MetaCyc_GJJ1_8627_MONOMER, MetaCyc_GJJ1_8628_MONOMER

Subsystem: Polycyclic aromatic hydrocarbon degradation